glycogen biosynthesis I (from ADP-D-Glucose) in an organism or community that the file does not name
Subsystem of bin_024 (David-Lee86/min-com-choc), a genome-scale metabolic model of an organism or community that the file does not name. It holds 4 reactions and 4 genes.

- H+ + α-D-glucopyranose 1-phosphate + ATP -> ADP-α-D-glucose + diphosphate in the cytosol. ATP:alpha-D-glucose-1-phosphate adenyltransferase, no gene assigned.
- ADP-α-D-glucose + a (1→4)-α-D-glucan -> ADP + a (1→4)-α-D-glucan in the cytosol. ADP-glucose:1,4-alpha-D-glucan 4-alpha-D-glucosyltransferase, encoded by bin_024_contig114_13285_14925_+.
- a (1→4)-α-D-glucan -> a glycogen in the cytosol. (1->4)-alpha-D-glucan:(1->4)-alpha-D-glucan 6-alpha-D-[(1->4)-alpha-D-glucano]-transferase, encoded by bin_024_contig114_15132_18911_+.
- α-D-glucopyranose 1-phosphate <-> D-glucopyranose 6-phosphate in the cytosol. alpha-D-Glucose 1-phosphate 1,6-phosphomutase, encoded by (bin_024_contig91_21017_21529_-) or (bin_024_contig91_19884_20999_-).

Genes: bin_024_contig91_21017_21529_-, bin_024_contig91_19884_20999_-, bin_024_contig114_15132_18911_+, bin_024_contig114_13285_14925_+